Inositol phosphate metabolism in Moraxella catarrhalis 46P47B1
Subsystem of AGORA2 Moraxella catarrhalis 46P47B1, a genome-scale metabolic model of Moraxella catarrhalis 46P47B1, version 2.01. It holds 6 reactions and 7 genes.
Reactions are grouped by the subsystem they have in other AGORA2 strains.

1. Inositol-1, 4, 5-Trisphosphate 3-Kinase (MI145PK)
   ATP + 1D-myo-inositol 1,4,5-trisphosphate(6-) → ADP + H+ + 1D-myo-inositol 1,3,4,5-tetrakisphosphate(8-)  (cytoplasm)
   Genes: E9M_RS05955 or WP_003663946.1
   MetaNetX MNXR101564

2. Myo-Inositol 1-Phosphatase (MI1PP), EC 3.1.3.25
   H2O + 1D-myo-inositol 1-phosphate(2-) → myo-inositol + phosphate  (cytoplasm)
   Genes: E9M_RS07500
   Rhea 27673; KEGG R01185; MetaNetX MNXR101570

3. Myo-Inositol 3-Phosphatase (MI3PP), EC 3.1.3.25
   H2O + 1D-myo-inositol 3-phosphate(2-) → myo-inositol + phosphate  (cytoplasm)
   Genes: E9M_RS07500
   Rhea 30742; KEGG R01187; MetaNetX MNXR101574

4. Myo-Inositol 4-Phosphatase (MI4PP), EC 3.1.3.25
   H2O + 1D-myo-inositol 4-phosphate(2-) → myo-inositol + phosphate  (cytoplasm)
   Genes: E9M_RS07500
   Rhea 30738; KEGG R01186; MetaNetX MNXR101579

5. myo-Inositol-hexakisphosphate 6-phosphohydrolase (MINOHPPH)
   H2O + myo-inositol hexakisphosphate(12-) ⇌ myo-inositol 1,3,4,5,6-pentakisphosphate(10-) + phosphate  (cytoplasm)
   Genes: E9M_RS00420 or E9M_RS04850 or E9M_RS02735

6. ATP:1-phosphatidyl-1D-myo-inositol-4-phosphate 5-phosphotransferase (PMIPPT)
   ATP + 1-phosphatidyl-1D-myo-inositol 4-phosphate(3-) ⇌ ADP + H+ + phosphatidylinositol 4,5-bisphosphate  (cytoplasm)
   Genes: WP_003657653.1

Genes: E9M_RS05955, WP_003663946.1, E9M_RS07500, E9M_RS00420, E9M_RS04850, E9M_RS02735, WP_003657653.1